Path2Models BMID000000140542: alpha-Linolenic acid metabolism
Organism: Bacillus atrophaeus (strain 1942)
10 reactions and 10 genes.
The model assigns no subsystems; reactions are grouped by the KEGG pathway of their KEGG reaction, so a group may be only a fragment of its pathway. Arrows are two-way because the pipeline did not curate directions.

- CoA + OPC4-3-ketoacyl-CoA ⇌ acetyl-CoA(4-) + jasmonoyl-CoA in the intracellular. R07899 (EC 2.3.1.16), encoded by BATR1942_14335. KEGG R07899.
- H2O + jasmonoyl-CoA ⇌ H(+) + CoA + (+)-7-iso-jasmonate in the intracellular. R07902 (EC 3.1.2.20, 3.2.1.-), encoded by MetaCyc_GHTA_1430_MONOMER. KEGG R07902.
- CoA + OPC6-3-ketoacyl-CoA ⇌ acetyl-CoA(4-) + OPC4-CoA in the intracellular. R07895 (EC 2.3.1.16), encoded by BATR1942_14335. KEGG R07895.
- CoA + OPC8-3-ketoacyl-CoA ⇌ acetyl-CoA(4-) + OPC6-CoA in the intracellular. R07891 (EC 2.3.1.16), encoded by BATR1942_14335. KEGG R07891.
- H2O + OPC6-trans-2-enoyl-CoA ⇌ OPC6-3-hydroxyacyl-CoA in the intracellular. R07893 (EC 4.2.1.17, 4.2.1.74), encoded by MetaCyc_GHTA_587_MONOMER or MetaCyc_GHTA_2887_MONOMER or MetaCyc_GHTA_534_MONOMER or MetaCyc_GHTA_1449_MONOMER or MetaCyc_GHTA_2409_MONOMER. KEGG R07893.
- H(+) + NADH(2-) + OPC6-3-ketoacyl-CoA ⇌ OPC6-3-hydroxyacyl-CoA + NAD(+) in the intracellular. R07894 (EC 1.1.1.211, 1.1.1.35), encoded by MetaCyc_GHTA_324_MONOMER or MetaCyc_GHTA_970_MONOMER or MetaCyc_GHTA_2078_MONOMER or MetaCyc_GHTA_2887_MONOMER. KEGG R07894.
- H(+) + NADH(2-) + OPC8-3-ketoacyl-CoA ⇌ OPC8-3-hydroxyacyl-CoA + NAD(+) in the intracellular. R07890 (EC 1.1.1.211, 1.1.1.35), encoded by MetaCyc_GHTA_324_MONOMER or MetaCyc_GHTA_970_MONOMER or MetaCyc_GHTA_2078_MONOMER or MetaCyc_GHTA_2887_MONOMER. KEGG R07890.
- H2O + OPC8-trans-2-enoyl-CoA ⇌ OPC8-3-hydroxyacyl-CoA in the intracellular. R07889 (EC 4.2.1.17, 4.2.1.74), encoded by MetaCyc_GHTA_587_MONOMER or MetaCyc_GHTA_2887_MONOMER or MetaCyc_GHTA_534_MONOMER or MetaCyc_GHTA_1449_MONOMER or MetaCyc_GHTA_2409_MONOMER. KEGG R07889.
- H(+) + NADH(2-) + OPC4-3-ketoacyl-CoA ⇌ OPC4-3-hydroxyacyl-CoA + NAD(+) in the intracellular. R07898 (EC 1.1.1.211, 1.1.1.35), encoded by MetaCyc_GHTA_324_MONOMER or MetaCyc_GHTA_970_MONOMER or MetaCyc_GHTA_2078_MONOMER or MetaCyc_GHTA_2887_MONOMER. KEGG R07898.
- H2O + OPC4-trans-2-enoyl-CoA ⇌ OPC4-3-hydroxyacyl-CoA in the intracellular. R07897 (EC 4.2.1.17, 4.2.1.74), encoded by MetaCyc_GHTA_587_MONOMER or MetaCyc_GHTA_2887_MONOMER or MetaCyc_GHTA_534_MONOMER or MetaCyc_GHTA_1449_MONOMER or MetaCyc_GHTA_2409_MONOMER. KEGG R07897.